target_model_Cluster32_terpene_nrps (kaist-sbml/gem): Chloroalkane and chloroalkene degradation
Organism: an organism or community that the file does not name
8 reactions and 3 genes.

- cis-1,3-Dichloropropene + H2O <=> cis-3-Chloro-2-propene-1-ol + Chloride + H+ in the cytoplasm. cis-1,3-Dichloropropene chlorohydrolase, encoded by SVEN_RS29295.
- cis-3-Chloroallyl + NADH + H+ <=> NAD+ + cis-3-Chloro-2-propene-1-ol in the cytoplasm. cis-3-chloro-2-propene-1-ol:NAD+ oxidoreductase, encoded by SVEN_RS09820.
- 1,3-Dichloropropene + H2O <=> trans-3-Chloro-2-propene-1-ol + H+ + Chloride in the cytoplasm. trans-1,3-Dichloropropene chlorohydrolase, encoded by SVEN_RS29295.
- NADH + trans-3-Chloroallyl + H+ <=> NAD+ + trans-3-Chloro-2-propene-1-ol in the cytoplasm. trans-3-Chloro-2-propene-1-ol:NAD+ oxidoreductase, encoded by SVEN_RS09820.
- H2O + 1,2-Dichloroethane <=> 2-Chloroethanol + Chloride + H+ in the cytoplasm. 1,2-Dichloroethane halidohydrolase, encoded by SVEN_RS29295.
- trans-3-Chloroallyl + H2O <=> 2 H+ + trans-3-Chloroacrylic in the cytoplasm. rxn03552, encoded by SVEN_RS17835.
- cis-3-Chloroallyl + H2O <=> 2 H+ + cis-3-Chloroacrylic in the cytoplasm. rxn06890, encoded by SVEN_RS17835.
- NADH + 2 H+ + Chloroacetic <=> Chloroacetaldehyde + NAD+ + H2O in the cytoplasm. Chloroacetaldehyde:NAD+ oxidoreductase, encoded by SVEN_RS17835.

Genes: SVEN_RS29295, SVEN_RS09820, SVEN_RS17835